The Consensus Genome-Scale Metabolic Model of Yeast (hongzhonglu/digital_cell_course): Glycosylphosphatidylinositol (GPI)-anchor biosynthesis
Organism: Saccharomyces cerevisiae S288C
7 reactions and 9 genes.

reaction | equation | compartment | EC | gene rule | PMID
GPI-anchor assembly, step 2 | 6-(N-acetyl-alpha-D-glucosaminyl)-1-phosphatidyl-1D-myo-inositol + H2O <-> 6-(alpha-D-glucosaminyl)-1-phosphatidyl-1D-myo-inositol + acetate + H+ | endoplasmic reticulum | 3.5.1.89 | GPI12 [YMR281W] | 10085243
acylation of GPI inositol at 2 position, GPI-anchor assembly, step 3 | 6-(alpha-D-glucosaminyl)-1-phosphatidyl-1D-myo-inositol + palmitoyl-CoA <-> 6-(alpha-D-glucosaminyl)-O-acyl-1-phosphatidyl-1D-myo-inositol + CoA | endoplasmic reticulum | 2.3.-.- | GWT1 [YJL091C] | 12714589
GPI-anchor assembly, step 5 | 6-(alpha-D-glucosaminyl)-O-acyl-1-phosphatidyl-1D-myo-inositol + dolichyl D-mannosyl phosphate <-> 6-O-[alpha-D-mannosyl-(1->4)-alpha-D-glucosaminyl]-O-acyl-1-phosphatidyl-1D-myo-inositol + dolichyl phosphate | endoplasmic reticulum | 2.4.1.- | PBN1 [YCL052C] and GPI14 [YJR013W] | 11102867
GPI-anchor assembly, step 6 | 6-O-[alpha-D-mannosyl-(1->4)-alpha-D-glucosaminyl]-O-acyl-1-phosphatidyl-1D-myo-inositol + phosphatidylethanolamine backbone <-> 6-O-{2-O-[(2-aminoethyl)phosphoryl]-alpha-D-mannosyl-(1->4)-alpha-D-glucosaminyl}-O-acyl-1-phosphatidyl-1D-myo-inositol | endoplasmic reticulum | 2.-.-.- | MCD4 [YKL165C] | 11102867
GPI-anchor assembly, step 7 | 6-O-{2-O-[(2-aminoethyl)phosphoryl]-alpha-D-mannosyl-(1->4)-alpha-D-glucosaminyl}-O-acyl-1-phosphatidyl-1D-myo-inositol + dolichyl D-mannosyl phosphate <-> 6-O-{alpha-D-mannosyl-(1->6)-2-O-[(2-aminoethyl)phosphoryl]-alpha-D-mannosyl-(1->4)-alpha-D-glucosaminyl}-O-acyl-1-phosphatidyl-1D-myo-inositol + dolichyl phosphate | endoplasmic reticulum | 2.4.1.- | GPI18 [YBR004C] | 15623507
GPI-anchor assembly, step 8 | 6-O-{alpha-D-mannosyl-(1->6)-2-O-[(2-aminoethyl)phosphoryl]-alpha-D-mannosyl-(1->4)-alpha-D-glucosaminyl}-O-acyl-1-phosphatidyl-1D-myo-inositol + dolichyl D-mannosyl phosphate <-> 6-O-{alpha-D-mannosyl-(1->2)-alpha-D-mannosyl-(1->6)-2-O-[(2-aminoethyl)phosphoryl]-alpha-D-mannosyl-(1->4)-alpha-D-glucosaminyl}-O-acyl-1-phosphatidyl-1D-myo-inositol | endoplasmic reticulum | 2.4.1.- | GPI10 [YGL142C] | 11102867
GPI-anchor assembly, step 9 | 6-O-{alpha-D-mannosyl-(1->2)-alpha-D-mannosyl-(1->6)-2-O-[(2-aminoethyl)phosphoryl]-alpha-D-mannosyl-(1->4)-alpha-D-glucosaminyl}-O-acyl-1-phosphatidyl-1D-myo-inositol + phosphatidylethanolamine backbone <-> 6-[6-(2-aminoethylphosphoryl)-alpha-mannosyl-(1->6)-2-(2-aminoethylphosphoryl)-alpha-mannosyl-(1->6)-alpha-2-(2-aminoethylphosphoryl)mannosyl-(1->4)-alpha-glucosaminyl]-O-acyl-1-phosphatidyl-1D-myo-inositol + diglyceride backbone | endoplasmic reticulum | 2.-.-.- | GPI11 [YDR302W] or GPI13 [YLL031C] | 10793139